Path2Models BMID000000142521: Terpenoid backbone biosynthesis
Organism: Corynebacterium glutamicum (strain ATCC 13032 / DSM 20300 / JCM 1318 / LMG 3730 / NCIMB 10025)
19 reactions and 28 genes.
The model assigns no subsystems; reactions are grouped by the KEGG pathway of their KEGG reaction, so a group may be only a fragment of its pathway. Arrows are two-way because the pipeline did not curate directions.

1. Acetyl-CoA:acetyl-CoA C-acetyltransferase (MNXR341_i), EC 2.3.1.16, 2.3.1.9
   CoA + acetoacetyl-CoA(4-) ⇌ 2 acetyl-CoA(4-)  (intracellular)
   Genes: cg2625

2. 1-Deoxy-D-xylulose-5-phosphate pyruvate-lyase (carboxylating) (MNXR1819_i), EC 2.2.1.7
   H(+) + pyruvate + D-glyceraldehyde 3-phosphate ⇌ CO(2) + 1-deoxy-D-xylulose 5-phosphate(2-)  (intracellular)
   Genes: cg2083 or MetaCyc_GJDM_1879_MONOMER

3. 1-Deoxy-D-xylulose-5-phosphate isomeroreductase (MNXR1818_i), EC 1.1.1.267
   H(+) + NADPH + 1-deoxy-D-xylulose 5-phosphate(2-) ⇌ 2-C-methyl-D-erythritol 4-phosphate(2-) + NADP(+)  (intracellular)
   Genes: cg2208 or MetaCyc_GJDM_1994_MONOMER

4. CTP: 2-C-Methyl-D-erythritol 4-phosphate cytidylyltransferase (MNXR3483_i), EC 2.7.7.60
   H(+) + diphosphate(3-) + 4-CDP-2-C-methyl-D-erythritol(2-) ⇌ H(+) + 2-C-methyl-D-erythritol 4-phosphate(2-) + CTP(3-)  (intracellular)
   Genes: cg2945 or MetaCyc_GJDM_2649_MONOMER

5. dimethyallyl diphosphate:NADP+ oxidoreductase (MNXR57608_i), EC 1.17.1.2
   Dimethylallyl diphosphate + H2O + NADP(+) ⇌ H(+) + NADPH + 1-hydroxy-2-methyl-2-(E)-butenyl 4-diphosphate  (intracellular)
   Genes: cg1164 or MetaCyc_GJDM_1014_MONOMER

6. (E)-4-hydroxy-3-methylbut-2-en-1-yl-diphosphate:oxidized ferredoxin oxidoreductase (hydrating) (MNXR57061_i), EC 1.17.7.1
   H(+) + 2-C-methyl-D-erythritol 2,4-cyclic diphosphate(2-) + 2 reduced ferredoxin ⇌ 2 oxidized ferredoxin + H2O + 1-hydroxy-2-methyl-2-(E)-butenyl 4-diphosphate  (intracellular)
   Genes: cg2206 or MetaCyc_GJDM_1992_MONOMER

7. R08210 (MNXR55241_i), EC 1.17.1.2
   Dimethylallyl diphosphate + H2O + NAD(+) ⇌ H(+) + NADH(2-) + 1-hydroxy-2-methyl-2-(E)-butenyl 4-diphosphate  (intracellular)
   Genes: cg1164

8. isopentenyl-diphosphate:NAD(P)+ oxidoreductase (MNXR57060_i), EC 1.17.1.2
   H2O + NADP(+) + Isopentenyl diphosphate ⇌ H(+) + NADPH + 1-hydroxy-2-methyl-2-(E)-butenyl 4-diphosphate  (intracellular)
   Genes: cg1164 or MetaCyc_GJDM_1014_MONOMER

9. isopentenyl-diphosphate:NAD+ oxidoreductase (MNXR55660_i), EC 1.17.1.2
   H2O + NAD(+) + Isopentenyl diphosphate ⇌ H(+) + NADH(2-) + 1-hydroxy-2-methyl-2-(E)-butenyl 4-diphosphate  (intracellular)
   Genes: cg1164

10. 2-trans,6-trans-farnesol:NADP+ 1-oxidoreductase (MNXR7098_i), EC 1.1.1.216
   H(+) + (2E,6E)-farnesal + NADPH ⇌ (2E,6E)-farnesol + NADP(+)  (intracellular)

11. ATP:4-(Cytidine 5'-diphospho)-2-C-methyl-D-erythritol 2-phosphotransferase (MNXR1102_i), EC 2.7.1.148
   H(+) + 4-CDP-2-C-methyl-D-erythritol 2-phosphate + ADP ⇌ 4-CDP-2-C-methyl-D-erythritol(2-) + ATP  (intracellular)
   Genes: cg1039 or MetaCyc_GJDM_904_MONOMER

12. 2-Phospho-4-(cytidine 5'-diphospho)-2-C-methyl-D-erythritol CMP-lyase (cyclizing) (MNXR3474_i), EC 4.6.1.12
   4-CDP-2-C-methyl-D-erythritol 2-phosphate ⇌ 2-C-methyl-D-erythritol 2,4-cyclic diphosphate(2-) + CMP  (intracellular)
   Genes: cg2944 or MetaCyc_GJDM_2648_MONOMER

13. Isopentenyl-diphosphate delta3-delta2-isomerase (MNXR55657_i), EC 5.3.3.2
   Dimethylallyl diphosphate ⇌ Isopentenyl diphosphate  (intracellular)
   Genes: cg2531 or MetaCyc_GJDM_2282_MONOMER

14. GPPSYN-RXN (MNXR55238_i), EC 2.5.1.1, 2.5.1.10, 2.5.1.29
   Dimethylallyl diphosphate + Isopentenyl diphosphate ⇌ Geranyl diphosphate + diphosphate(3-)  (intracellular)
   Genes: cg0723 or cg2384 or MetaCyc_GJDM_617_MONOMER or MetaCyc_GJDM_2146_MONOMER

15. Z-farnesyl diphosphate synthase (MNXR57259_i), EC 2.5.1.68
   3 H(+) + Geranyl diphosphate + Isopentenyl diphosphate ⇌ diphosphate(3-) + (2Z,6E)-Farnesyl diphosphate  (intracellular)
   Genes: cg1130

16. Geranyl-diphosphate:isopentenyl-diphosphate geranyltrans-transferase (MNXR55607_i), EC 2.5.1.1, 2.5.1.10, 2.5.1.29
   Geranyl diphosphate + Isopentenyl diphosphate ⇌ diphosphate(3-) + Farnesyl diphosphate  (intracellular)
   Genes: cg0723 or cg2384 or MetaCyc_GJDM_617_MONOMER

17. (2E,6E)-farnesyl-diphosphate:isopentenyl-diphosphate cistransferase (adding 8 isopentenyl units) (MNXR55990_i), EC 2.5.1.31
   Farnesyl diphosphate + 8 Isopentenyl diphosphate ⇌ 8 diphosphate(3-) + Undecaprenyl diphosphate  (intracellular)
   Genes: cg2508 or MetaCyc_GJDM_983_MONOMER or MetaCyc_GJDM_2262_MONOMER

18. trans,trans-Farnesyl-diphosphate:isopentenyl-diphosphate farnesyltranstransferase (MNXR55435_i), EC 2.5.1.29
   Farnesyl diphosphate + Isopentenyl diphosphate ⇌ diphosphate(3-) + Geranylgeranyl diphosphate  (intracellular)
   Genes: cg0723 or cg2384 or MetaCyc_GJDM_623_MONOMER

19. (2E,6E)-farnesyl-diphosphate:isopentenyl-diphosphate farnesyltranstransferase (adding 4 isopentenyl units) (MNXR57009_i), EC 2.5.1.30
   Farnesyl diphosphate + 4 Isopentenyl diphosphate ⇌ 4 diphosphate(3-) + all-trans-Heptaprenyl diphosphate  (intracellular)
   Genes: cg0559 or MetaCyc_GJDM_474_MONOMER

Genes: cg2625, cg2083, MetaCyc_GJDM_1879_MONOMER, cg2208, MetaCyc_GJDM_1994_MONOMER, cg2945, MetaCyc_GJDM_2649_MONOMER, cg1039, MetaCyc_GJDM_904_MONOMER, cg2944, MetaCyc_GJDM_2648_MONOMER, cg2206, MetaCyc_GJDM_1992_MONOMER, cg1164, MetaCyc_GJDM_1014_MONOMER, cg2531, MetaCyc_GJDM_2282_MONOMER, cg0723, cg2384, MetaCyc_GJDM_617_MONOMER, MetaCyc_GJDM_2146_MONOMER, cg1130, cg2508, MetaCyc_GJDM_983_MONOMER, MetaCyc_GJDM_2262_MONOMER, MetaCyc_GJDM_623_MONOMER, cg0559, MetaCyc_GJDM_474_MONOMER